Starch and sucrose metabolism in Peptostreptococcus anaerobius DSM 2949
Subsystem of AGORA 1.03 Peptostreptococcus anaerobius DSM 2949, a genome-scale metabolic model of Peptostreptococcus anaerobius DSM 2949. It holds 4 reactions and 3 genes.

1. 3 phospho D glyceroyl phosphate alpha D glucose 1 phosphate 6 phosphotransferase (G16BPS)
   3-Phospho-D-glyceroyl phosphate + D-Glucose 1-phosphate <-> 3-Phospho-D-glycerate + Alpha-D-Glucose 1,6-bisphosphate  (cytosol)
   Genes: g.29656.CDS.916

2. maltose O-acetyltransferase (MALTATr), EC 2.3.1.79
   Acetyl-CoA + Maltose <-> Acetyl-maltose + CoA  (cytosol)
   Genes: g.29656.CDS.1

3. Maltose phosphorylase (MLTP4)
   Maltose + phosphate <-> beta D-Glucose 1-phosphate + D-glucose  (cytosol)
   Genes: g.29656.CDS.1082 and g.29656.CDS.1082

4. alpha,alpha-Trehalose:orthophosphate beta-D-glucosyltransferase (TREGLUDR2)
   phosphate + Trehalose <-> beta D-Glucose 1-phosphate + D-glucose  (cytosol)
   Genes: g.29656.CDS.1082 and g.29656.CDS.1082